alpha-Linolenic acid metabolism in Methylocystis parvus
Subsystem of iMJC1_nov23 (hanepira/GSMM_iMJC1), a genome-scale metabolic model of Methylocystis parvus. It holds 3 reactions and 1 gene.
The model file names no subsystems; reactions are grouped by the subsystem or pathway that their identifiers have in BiGG, VMH, KEGG or MetaCyc, so a group may be only a fragment of its pathway.

reaction | equation | compartment | EC | gene rule | PMID
rxn07680_c0: rxn07680 | NAD + 3-Hydroxy-OPC8-CoA <=> NADH + H+ + 3-Oxo-OPC8-CoA | cytosol_0 | 1.1.1.211, 1.1.1.35 | OGR47_02930 | -
rxn07688_c0: rxn07688 | NAD + 3-Hydroxy-OPC4-CoA <=> NADH + H+ + 3-Oxo-OPC4-CoA | cytosol_0 | 1.1.1.211, 1.1.1.35 | - | -
rxn07684_c0: rxn07684 | NAD + 3-Hydroxy-OPC6-CoA <=> NADH + H+ + 3-Oxo-OPC6-CoA | cytosol_0 | 1.1.1.211, 1.1.1.35 | OGR47_02930 | -